Pathway: Purine metabolism - Thermotoga sp. RQ7
KEGG pathway thr00230
Organism: Thermotoga sp. RQ7 (Prokaryotes > Bacteria > Thermotogota > Thermotoga)
Genes are placed on KEGG's reference pathway by orthology. The organism may not use every step.
Class: Metabolism > Nucleotide metabolism

[De novo purine biosynthesis, PRPP + glutamine => IMP (module M00048, complete in this genome)]
1) 5-Phospho-alpha-D-ribose 1-diphosphate + L-Glutamine => 5-Phosphoribosylamine. 5-Phosphoribosylamine + Diphosphate + L-Glutamate <=> L-Glutamine + 5-Phospho-alpha-D-ribose 1-diphosphate + H2O (R01072, EC 2.4.2.14). Catalysed by amidophosphoribosyltransferase: TRQ7_08105.
2) 5-Phosphoribosylamine => 5'-Phosphoribosylglycinamide. ATP + 5-Phosphoribosylamine + Glycine <=> ADP + Orthophosphate + 5'-Phosphoribosylglycinamide (R04144, EC 6.3.4.13). Catalysed by phosphoribosylamine---glycine ligase: TRQ7_08090.
3) 5'-Phosphoribosylglycinamide => 5'-Phosphoribosyl-N-formylglycinamide. 10-Formyltetrahydrofolate + 5'-Phosphoribosylglycinamide <=> Tetrahydrofolate + 5'-Phosphoribosyl-N-formylglycinamide (R04325, EC 2.1.2.2). Catalysed by phosphoribosylglycinamide formyltransferase 1: TRQ7_08100.
4) 5'-Phosphoribosyl-N-formylglycinamide => 2-(Formamido)-N1-(5'-phosphoribosyl)acetamidine. ATP + 5'-Phosphoribosyl-N-formylglycinamide + L-Glutamine + H2O <=> ADP + Orthophosphate + 2-(Formamido)-N1-(5'-phosphoribosyl)acetamidine + L-Glutamate (R04463, EC 6.3.5.3). Catalysed by phosphoribosylformylglycinamidine synthase subunit PurS: TRQ7_08120; phosphoribosylformylglycinamidine synthase subunit PurQ / glutaminase: TRQ7_08115; phosphoribosylformylglycinamidine synthase subunit PurL: TRQ7_08110.
5) 2-(Formamido)-N1-(5'-phosphoribosyl)acetamidine => Aminoimidazole ribotide. ATP + 2-(Formamido)-N1-(5'-phosphoribosyl)acetamidine <=> ADP + Orthophosphate + Aminoimidazole ribotide (R04208, EC 6.3.3.1). Catalysed by phosphoribosylformylglycinamidine cyclo-ligase: TRQ7_08085.
6) Aminoimidazole ribotide => 5-Carboxyamino-1-(5-phospho-D-ribosyl)imidazole. ATP + Aminoimidazole ribotide + HCO3- <=> ADP + Orthophosphate + 5-Carboxyamino-1-(5-phospho-D-ribosyl)imidazole (R07404, EC 6.3.4.18). Catalysed by 5-(carboxyamino)imidazole ribonucleotide synthase: TRQ7_02620.
7) 5-Carboxyamino-1-(5-phospho-D-ribosyl)imidazole <=> 1-(5-Phospho-D-ribosyl)-5-amino-4-imidazolecarboxylate (R07405, EC 5.4.99.18). Catalysed by 5-(carboxyamino)imidazole ribonucleotide mutase: TRQ7_02625.
8) 1-(5-Phospho-D-ribosyl)-5-amino-4-imidazolecarboxylate <=> 1-(5'-Phosphoribosyl)-5-amino-4-(N-succinocarboxamide)-imidazole. ATP + 1-(5-Phospho-D-ribosyl)-5-amino-4-imidazolecarboxylate + L-Aspartate <=> ADP + Orthophosphate + 1-(5'-Phosphoribosyl)-5-amino-4-(N-succinocarboxamide)-imidazole (R04591, EC 6.3.2.6). Catalysed by phosphoribosylaminoimidazole-succinocarboxamide synthase: TRQ7_08125.
9) 1-(5'-Phosphoribosyl)-5-amino-4-(N-succinocarboxamide)-imidazole <=> 1-(5'-Phosphoribosyl)-5-amino-4-imidazolecarboxamide. 1-(5'-Phosphoribosyl)-5-amino-4-(N-succinocarboxamide)-imidazole <=> Fumarate + 1-(5'-Phosphoribosyl)-5-amino-4-imidazolecarboxamide (R04559, EC 4.3.2.2). Catalysed by adenylosuccinate lyase: TRQ7_08820.
10) 1-(5'-Phosphoribosyl)-5-amino-4-imidazolecarboxamide => 1-(5'-Phosphoribosyl)-5-formamido-4-imidazolecarboxamide. 10-Formyltetrahydrofolate + 1-(5'-Phosphoribosyl)-5-amino-4-imidazolecarboxamide <=> Tetrahydrofolate + 1-(5'-Phosphoribosyl)-5-formamido-4-imidazolecarboxamide (R04560, EC 2.1.2.3). Catalysed by phosphoribosylaminoimidazolecarboxamide formyltransferase / IMP cyclohydrolase: TRQ7_08095.
11) 1-(5'-Phosphoribosyl)-5-formamido-4-imidazolecarboxamide <=> IMP. IMP + H2O <=> 1-(5'-Phosphoribosyl)-5-formamido-4-imidazolecarboxamide (R01127, EC 3.5.4.10). Catalysed by phosphoribosylaminoimidazolecarboxamide formyltransferase / IMP cyclohydrolase: TRQ7_08095.

[Guanine ribonucleotide biosynthesis, IMP => GDP,GTP (module M00050, partly present)]
1) IMP => Xanthosine 5'-phosphate. IMP + NAD+ + H2O <=> Xanthosine 5'-phosphate + NADH + H+ (R01130, EC 1.1.1.205). Catalysed by IMP dehydrogenase: TRQ7_07725.
2) Xanthosine 5'-phosphate => GMP. ATP + Xanthosine 5'-phosphate + Ammonia <=> AMP + Diphosphate + GMP (R01230, EC 6.3.5.2). Catalysed by GMP synthase (glutamine-hydrolysing): guaA (TRQ7_05190). Alternatively: ATP + Xanthosine 5'-phosphate + L-Glutamine + H2O <=> AMP + Diphosphate + GMP + L-Glutamate (R01231, EC 6.3.5.2). Catalysed by GMP synthase (glutamine-hydrolysing): guaA.
3) GMP <=> GDP. ATP + GMP <=> ADP + GDP (R00332, EC 2.7.4.8). Catalysed by guanylate kinase: TRQ7_05820.
4) GDP <=> GTP. Reaction R00330. No gene is listed for this step.

[Adenine ribonucleotide biosynthesis, IMP => ADP,ATP (module M00049, partly present)]
1) IMP => N6-(1,2-Dicarboxyethyl)-AMP. GTP + IMP + L-Aspartate <=> GDP + Orthophosphate + N6-(1,2-Dicarboxyethyl)-AMP (R01135, EC 6.3.4.4). Catalysed by adenylosuccinate synthase: TRQ7_08815.
2) N6-(1,2-Dicarboxyethyl)-AMP => AMP. N6-(1,2-Dicarboxyethyl)-AMP <=> Fumarate + AMP (R01083, EC 4.3.2.2). Catalysed by adenylosuccinate lyase: TRQ7_08820.
3) AMP <=> ADP. ATP + AMP <=> 2 ADP (R00127, EC 2.7.4.3). Catalysed by adenylate kinase: TRQ7_06510.
4) ADP <=> ATP. Reaction R00331. No gene is listed for this step.

[Guanine ribonucleotide degradation, GMP => Urate (module M00959, partly present)]
1) GMP => Guanosine. GMP + H2O <=> Guanosine + Orthophosphate (R01227, EC 3.1.3.5). Catalysed by 5'/3'-nucleotidase: TRQ7_05060; 5'-nucleotidase / UDP-sugar diphosphatase: TRQ7_05490.
2) Guanosine <=> Guanine. Guanosine + Orthophosphate <=> Guanine + alpha-D-Ribose 1-phosphate (R02147, EC 2.4.2.1). Catalysed by purine-nucleoside phosphorylase: TRQ7_05740, TRQ7_06105.
3) Guanine => Xanthine. Reaction R01676. No gene is listed for this step.
4) Xanthine => Urate. Reaction R02103 or R02107. No gene is listed for this step.

[Further reactions]
IMP => Inosine. IMP + H2O <=> Inosine + Orthophosphate (R01126, EC 3.1.3.5). Catalysed by 5'/3'-nucleotidase: TRQ7_05060; 5'-nucleotidase / UDP-sugar diphosphatase: TRQ7_05490.
AMP => Adenosine. AMP + H2O <=> Adenosine + Orthophosphate (R00183, EC 3.1.3.5). Catalysed by 5'/3'-nucleotidase: TRQ7_05060; 5'-nucleotidase / UDP-sugar diphosphatase: TRQ7_05490.
Inosine <=> Hypoxanthine. Inosine + Orthophosphate <=> Hypoxanthine + alpha-D-Ribose 1-phosphate (R01863, EC 2.4.2.1). Catalysed by purine-nucleoside phosphorylase: TRQ7_05740, TRQ7_06105.
D-Ribose 5-phosphate => 5-Phospho-alpha-D-ribose 1-diphosphate. ATP + D-Ribose 5-phosphate <=> AMP + 5-Phospho-alpha-D-ribose 1-diphosphate (R01049, EC 2.7.6.1). Catalysed by ribose-phosphate pyrophosphokinase: TRQ7_05570.
1-(5'-Phosphoribosyl)-5-amino-4-imidazolecarboxamide <=> 5-Amino-4-imidazolecarboxyamide. 1-(5'-Phosphoribosyl)-5-amino-4-imidazolecarboxamide + Diphosphate <=> 5-Amino-4-imidazolecarboxyamide + 5-Phospho-alpha-D-ribose 1-diphosphate (R04378, EC 2.4.2.7). Catalysed by adenine phosphoribosyltransferase: TRQ7_07530.
Hypoxanthine => IMP. IMP + Diphosphate <=> Hypoxanthine + 5-Phospho-alpha-D-ribose 1-diphosphate (R01132, EC 2.4.2.8). Catalysed by hypoxanthine phosphoribosyltransferase: TRQ7_03865.
Adenine <=> Deoxyadenosine. Deoxyadenosine + Orthophosphate <=> Adenine + 2-Deoxy-D-ribose 1-phosphate (R02557, EC 2.4.2.1). Catalysed by purine-nucleoside phosphorylase: TRQ7_05740, TRQ7_06105.
dAMP <=> dADP. ATP + dAMP <=> ADP + dADP (R01547, EC 2.7.4.3). Catalysed by adenylate kinase: TRQ7_06510.
dAMP <=> Deoxyadenosine. dAMP + H2O <=> Deoxyadenosine + Orthophosphate (R02088, EC 3.1.3.5). Catalysed by 5'/3'-nucleotidase: TRQ7_05060; 5'-nucleotidase / UDP-sugar diphosphatase: TRQ7_05490.
Deoxyinosine <=> Hypoxanthine. Deoxyinosine + Orthophosphate <=> Hypoxanthine + 2-Deoxy-D-ribose 1-phosphate (R02748, EC 2.4.2.1). Catalysed by purine-nucleoside phosphorylase: TRQ7_05740, TRQ7_06105.
AMP <=> Adenine. AMP + Diphosphate <=> Adenine + 5-Phospho-alpha-D-ribose 1-diphosphate (R00190, EC 2.4.2.7). Catalysed by adenine phosphoribosyltransferase: TRQ7_07530.
Adenosine <=> Adenine. Adenosine + Orthophosphate <=> Adenine + alpha-D-Ribose 1-phosphate (R01561, EC 2.4.2.1). Catalysed by purine-nucleoside phosphorylase: TRQ7_05740, TRQ7_06105.
Xanthine => Xanthosine 5'-phosphate. Xanthosine 5'-phosphate + Diphosphate <=> Xanthine + 5-Phospho-alpha-D-ribose 1-diphosphate (R02142, EC 2.4.2.8). Catalysed by hypoxanthine phosphoribosyltransferase: TRQ7_03865.
Xanthosine 5'-phosphate => Xanthosine. Xanthosine 5'-phosphate + H2O <=> Xanthosine + Orthophosphate (R02719, EC 3.1.3.5). Catalysed by 5'/3'-nucleotidase: TRQ7_05060; 5'-nucleotidase / UDP-sugar diphosphatase: TRQ7_05490.
Xanthosine <=> Xanthine. Xanthosine + Orthophosphate <=> Xanthine + alpha-D-Ribose 1-phosphate (R02297, EC 2.4.2.1). Catalysed by purine-nucleoside phosphorylase: TRQ7_05740, TRQ7_06105.
ADP => dADP. dADP + Thioredoxin disulfide + H2O <=> Thioredoxin + ADP (R02017, EC 1.17.4.1). Catalysed by ribonucleoside-diphosphate reductase alpha chain: TRQ7_04380.
ATP => ADP. ATP + H2O <=> ADP + Orthophosphate (R00086, EC 3.6.1.15). Catalysed by nucleoside-triphosphatase: TRQ7_04775.
ATP => AMP. ATP + H2O <=> AMP + Diphosphate (R00087, EC 3.6.1.9). Catalysed by nucleoside triphosphate diphosphatase: TRQ7_00070.
ATP => dATP. ATP + Formate <=> dATP + CO2 + H2O (R11634, EC 1.1.98.6). Catalysed by ribonucleoside-triphosphate reductase (formate): TRQ7_03055.
Guanine => GMP. GMP + Diphosphate <=> Guanine + 5-Phospho-alpha-D-ribose 1-diphosphate (R01229, EC 2.4.2.8). Catalysed by hypoxanthine phosphoribosyltransferase: TRQ7_03865.
GDP => dGDP. dGDP + Thioredoxin disulfide + H2O <=> GDP + Thioredoxin (R02019, EC 1.17.4.1). Catalysed by ribonucleoside-diphosphate reductase alpha chain: TRQ7_04380.
dGTP => dGMP. dGTP + H2O <=> dGMP + Diphosphate (R01855, EC 3.6.1.-). Catalysed by XTP/dITP diphosphohydrolase: TRQ7_04165.
dGMP <=> Deoxyguanosine. dGMP + H2O <=> Deoxyguanosine + Orthophosphate (R01968, EC 3.1.3.5). Catalysed by 5'/3'-nucleotidase: TRQ7_05060; 5'-nucleotidase / UDP-sugar diphosphatase: TRQ7_05490.
dGMP <=> dGDP. ATP + dGMP <=> ADP + dGDP (R02090, EC 2.7.4.8). Catalysed by guanylate kinase: TRQ7_05820.
N6-Succino-2-amino-2'-deoxyadenylate => dZMP. N6-Succino-2-amino-2'-deoxyadenylate <=> dZMP + Fumarate (R12851, EC 4.3.2.2). Catalysed by adenylosuccinate lyase: TRQ7_08820.
dZMP => dZDP. dZMP + ATP <=> dZDP + ADP (R12852, EC 2.7.4.8). Catalysed by guanylate kinase: TRQ7_05820.
Deoxyguanosine <=> Guanine. Deoxyguanosine + Orthophosphate <=> Guanine + 2-Deoxy-D-ribose 1-phosphate (R01969, EC 2.4.2.1). Catalysed by purine-nucleoside phosphorylase: TRQ7_05740, TRQ7_06105.
GTP => GMP. GTP + H2O <=> GMP + Diphosphate (R00426, EC 3.6.1.9). Catalysed by nucleoside triphosphate diphosphatase: TRQ7_00070.
GTP => Guanosine 3'-diphosphate 5'-triphosphate. ATP + GTP <=> AMP + Guanosine 3'-diphosphate 5'-triphosphate (R00429, EC 2.7.6.5). Catalysed by GTP diphosphokinase / guanosine-3',5'-bis(diphosphate) 3'-diphosphatase: TRQ7_01015.
Guanosine 3',5'-bis(diphosphate) <=> GDP. Guanosine 3',5'-bis(diphosphate) + H2O <=> GDP + Diphosphate (R00336, EC 3.1.7.2). Catalysed by GTP diphosphokinase / guanosine-3',5'-bis(diphosphate) 3'-diphosphatase: TRQ7_01015.
GTP => dGTP. GTP + Formate <=> dGTP + CO2 + H2O (R11633, EC 1.1.98.6). Catalysed by ribonucleoside-triphosphate reductase (formate): TRQ7_03055.
ITP => IMP. ITP + H2O <=> IMP + Diphosphate (R00720, EC 3.6.1.66). Catalysed by XTP/dITP diphosphohydrolase: TRQ7_04165; nucleoside triphosphate diphosphatase: TRQ7_00070.
ADP-ribose => D-Ribose 5-phosphate. ADP-ribose + H2O <=> AMP + D-Ribose 5-phosphate (R01054, EC 3.6.1.13, 3.6.1.-). Catalysed by ADP-ribose diphosphatase: TRQ7_08430.
alpha-D-Ribose 1-phosphate <=> D-Ribose 5-phosphate (R01057, EC 5.4.2.7). Catalysed by phosphopentomutase: TRQ7_04125.
XTP => Xanthosine 5'-phosphate. XTP + H2O <=> Xanthosine 5'-phosphate + Diphosphate (R02720, EC 3.6.1.66). Catalysed by XTP/dITP diphosphohydrolase: TRQ7_04165.
dITP => 2'-Deoxyinosine 5'-phosphate. dITP + H2O <=> 2'-Deoxyinosine 5'-phosphate + Diphosphate (R03531, EC 3.6.1.66). Catalysed by XTP/dITP diphosphohydrolase: TRQ7_04165.
3'-AMP => Adenosine. 3'-AMP + H2O <=> Adenosine + Orthophosphate (R01562, EC 3.1.3.6). Catalysed by 5'/3'-nucleotidase: TRQ7_05060.
Guanosine 3'-phosphate => Guanosine. Guanosine 3'-phosphate + H2O <=> Guanosine + Orthophosphate (R02148, EC 3.1.3.6). Catalysed by 5'/3'-nucleotidase: TRQ7_05060.
Sulfate => Adenylyl sulfate. ATP + Sulfate <=> Diphosphate + Adenylyl sulfate (R00529, EC 2.7.7.4). Catalysed by sulfate adenylyltransferase: sat (TRQ7_01625).
Adenylyl sulfate => 3'-Phosphoadenylyl sulfate. ATP + Adenylyl sulfate <=> ADP + 3'-Phosphoadenylyl sulfate (R00509, EC 2.7.1.25). Catalysed by adenylylsulfate kinase: TRQ7_01650.

[Modules complete in this genome]
De novo purine biosynthesis, PRPP + glutamine => IMP (M00048)
PRPP biosynthesis, ribose-5P => PRPP (M00005)
